645464.3 (emmamglass/Bacterial_Pathogens_GENRE_Database): Cysteine and methionine metabolism
Organism: Campylobacter jejuni subsp. jejuni M1
20 reactions and 17 genes.
The model file names no subsystems; reactions are grouped by the subsystem or pathway that their identifiers have in BiGG, VMH, KEGG or MetaCyc, so a group may be only a fragment of its pathway.
Identifiers like cjj:CJJ81176_0152 are KEGG genes, often of other species, which seem to stand in for this genome's matching genes.

- 5-Methylthioadenosine + H2O ⇌ 5-Methylthio-D-ribose + Adenine in the cytosol. 5'-methylthioadenosine nucleosidase (EC 3.2.2.16, 3.2.2.9), encoded by ctak:4412677_00182 or cjj:CJJ81176_0152.
- H2O + S-Adenosyl-homocysteine ⇌ S-Ribosylhomocysteine + Adenine in the cytosol. S-Adenosyl-L-homocysteine homocysteinylribohydrolase (EC 3.2.2.9), encoded by ctak:4412677_00182 or cjj:CJJ81176_0152.
- S-Ribosylhomocysteine → N-(3-Oxododecanoyl)homoserine lactone + Homocysteine in the cytosol. S-(5-deoxy-D-ribos-5-yl)-L-homocysteine homocysteine-lyase[(4S)-4,5-dihydroxypentan-2,3-dione-forming] (EC 4.4.1.21), encoded by cju:C8J_1142.
- Homocysteine + 5-Methyltetrahydrofolate ⇌ L-Methionine + Tetrahydrofolate in the cytosol. 5-Methyltetrahydrofolate:L-homocysteine S-methyltransferase (EC 2.1.1.13), encoded by daa:AKL17_2636.
- H2O + ATP + L-Methionine → Phosphate + PPi + S-Adenosyl-L-methionine + H+ in the cytosol. Methionine Adenosyltransferase (EC 2.5.1.6), encoded by cju:C8J_1037.
- DNA cytosine + S-Adenosyl-L-methionine ⇌ DNA 5-methylcytosine + S-Adenosyl-homocysteine + H+ in the cytosol. DNA (cytosine-5-)-methyltransferase (EC 2.1.1.37), encoded by ank:AnaeK_3948.
- H2O + L-Methionine → MTTL + NH3 + 2-Oxobutyrate in the cytosol. L-Methionine methanethiol-lyase (deaminating) (EC 4.4.1.11), encoded by cbi:CLJ_B0032.
- Homocysteine + 5-Methyltetrahydropteroyltri-L-glutamate → L-Methionine + Tetrahydropteroyltri-L-glutamate in the cytosol. 5-Methyltetrahydropteroyltriglutamate---Homocysteine S-Methyltransferase (EC 2.1.1.14), encoded by cju:C8J_1145.
- L-Cystine + H2O ⇌ Thiocysteine + NH3 + Pyruvate in the cytosol. L-Cystine L-Cysteine-Lyase (Deaminating) (EC 4.4.1.1, 4.4.1.8), encoded by cju:C8J_1308.
- (2R)-2-azaniumyl-4-{[(2R)-2-azaniumyl-2-carboxylatoethyl]sulfanyl}butanoate + H2O → NH3 + Pyruvate + Homocysteine in the cytosol. Beta-cystathionase (EC 4.4.1.8), encoded by cju:C8J_1308.
- Acetyl-CoA + L-Serine ⇌ O-Acetyl-L-serine + CoA in the cytosol. Serine Acetyltransferase (EC 2.3.1.30), encoded by lic:LIC_12184 or cju:C8J_0714.
- H2S + O-Acetyl-L-serine → Acetate + L-Cysteine in the cytosol. Cysteine Synthase (EC 2.5.1.47, 2.5.1.65), encoded by cjm:CJM1_0877.
- Mercaptopyruvate + L-Glutamate ⇌ L-Cysteine + 2-Oxoglutarate in the cytosol. CGT (EC 2.6.1.1, 2.6.1.3), encoded by cju:C8J_0713.
- L-Cysteate + 2-Oxoglutarate ⇌ 3-Sulfopyruvate + L-Glutamate in the cytosol. L-Cysteate:2-oxoglutarate aminotransferase (EC 2.6.1.1), encoded by cju:C8J_0713.
- 3-Sulfinoalanine + 2-Oxoglutarate ⇌ 3-Sulfinopyruvate + L-Glutamate in the cytosol. 3-Sulfino-L-Alanine:2-Oxoglutarate Aminotransferase (EC 2.6.1.1), encoded by cju:C8J_0713.
- (2R)-3-Sulfolactate + NAD ⇌ NADH + H+ + 3-Sulfopyruvate in the cytosol. (R)-2-hydroxyacid:NAD+ oxidoreductase (EC 1.1.1.272, 1.1.1.337), encoded by cju:C8J_0493.
- H2O + L-Cysteine → H2S + NH3 + Pyruvate + H+ in the cytosol. L-Cysteine Hydrogen-Sulfide-Lyase (Deaminating; Pyruvate-Forming) (EC 4.1.99.1, 4.4.1.1, 4.4.1.28), encoded by cju:C8J_1308.
- L-Serine ⇌ Dehydroalanine + H2O in the cytosol. L-Serine hydro-lyase (deaminating) (EC 4.3.1.17), encoded by cjm:CJM1_1565.
- methylthioribose-1-phosphate ⇌ methylthioribulose-1-phosphate in the cytosol. 5-Methylthio-5-deoxy-D-ribose-1-phosphate ketol-isomerase (EC 5.3.1.23), encoded by aae:aq_2114.
- 3-Mercaptolactate + NAD ⇌ NADH + H+ + Mercaptopyruvate in the cytosol. 3-Mercaptolactate:NAD+ oxidoreductase (EC 1.1.1.27), encoded by cju:C8J_1111.